SRR9274985.asm1 (Gibbons-Lab/2021_microbiome_course_data): Pyrimidine metabolism
Organism: an organism or community that the file does not name
6 reactions and 5 genes.
The model file names no subsystems; reactions are grouped by the subsystem or pathway that their identifiers have in BiGG, VMH, KEGG or MetaCyc, so a group may be only a fragment of its pathway.

1. DCTP deaminase, EC 3.5.4.13
   CTP + H2O + H+ → Ammonium + UTP  (cytosol)
   Genes: k141_50_18

2. RNTR4_2
   Reduced FMN + UTP → DUTP + FMN C17H19N4O9P + H2O  (cytosol)
   Genes: k141_55_3

3. Dihydropyrimidinase, EC 3.5.2.2
   5,6-dihydrouracil + H2O → N-Carbamoyl-beta-alanine + H+  (cytosol)
   Genes: k141_68_2

4. Beta-ureidopropionase, EC 3.5.1.6
   N-Carbamoyl-beta-alanine + H2O + 2 H+ → Beta-Alanine + CO2 + Ammonium  (cytosol)
   Genes: k141_68_6

5. Pyruvate kinase(5), EC 2.7.1.40
   H+ + IDP + Phosphoenolpyruvate → ITP + Pyruvate  (cytosol)
   Genes: k141_77_51

6. RNTR3_2
   CTP + Reduced FMN → DCTP + FMN C17H19N4O9P + H2O  (cytosol)
   Genes: k141_55_3

Genes: k141_68_6, k141_50_18, k141_68_2, k141_77_51, k141_55_3